Metabolic pathways - Alicycliphilus denitrificans K601 (part 7 of 8)
KEGG pathway adk01100
Organism: Alicycliphilus denitrificans K601 (Prokaryotes > Bacteria > Betaproteobacteria > Alicycliphilus)
Projected from a reference pathway through KEGG orthologs, so not all of it need apply to this organism.
Only part of this genome's gene assignments is listed here.

## Further reactions
  Adenosine <=> Adenine. Adenosine + Orthophosphate <=> Adenine + alpha-D-Ribose 1-phosphate (R01561, EC 2.4.2.1). Catalysed by purine-nucleoside/S-methyl-5'-thioadenosine phosphorylase / adenosine deaminase: Alide2_2453; purine/pyrimidine-nucleoside phosphorylase: Alide2_3419.
  AMP <=> Adenine. AMP + Diphosphate <=> Adenine + 5-Phospho-alpha-D-ribose 1-diphosphate (R00190, EC 2.4.2.7). Catalysed by adenine phosphoribosyltransferase: Alide2_4727.
  ATP <=> 3',5'-Cyclic AMP. ATP <=> 3',5'-Cyclic AMP + Diphosphate (R00089, EC 4.6.1.1). Catalysed by adenylate cyclase: Alide2_2918.
  3',5'-Cyclic AMP <=> AMP. 3',5'-Cyclic AMP + H2O <=> AMP (R00191, EC 3.1.4.17, 3.1.4.53). Catalysed by 3',5'-cyclic-AMP phosphodiesterase: Alide2_3728; 3',5'-cyclic-nucleotide phosphodiesterase: Alide2_2275.
  dATP <=> dADP. dATP + Pyruvate <=> dADP + Phosphoenolpyruvate (R01138, EC 2.7.1.40). Catalysed by pyruvate kinase: Alide2_4500.
  dADP <=> dAMP. ATP + dAMP <=> ADP + dADP (R01547, EC 2.7.4.3). Catalysed by adenylate kinase: Alide2_2947.
  dAMP <=> Deoxyadenosine. dAMP + H2O <=> Deoxyadenosine + Orthophosphate (R02088, EC 3.1.3.5, 3.1.3.89). Catalysed by 5'-nucleotidase: Alide2_0743; 5'/3'-nucleotidase: Alide2_1401; 5'-nucleotidase: Alide2_4801.
  ATP <=> dATP. ATP + Formate <=> dATP + CO2 + H2O (R11634, EC 1.1.98.6). Catalysed by ribonucleoside-triphosphate reductase (formate): Alide2_0116.
  Methanesulfonic acid <=> Sulfite. Methanesulfonic acid + Reduced FMN + Oxygen <=> FMN + Sulfite + H2O + Formaldehyde (R10206, EC 1.14.14.34, 1.14.14.5). Catalysed by FMN reductase: Alide2_3091.
  Cob(I)yrinate a,c diamide <=> Adenosyl cobyrinate a,c diamide. Cob(I)yrinate a,c diamide + ATP <=> Adenosyl cobyrinate a,c diamide + Triphosphate (R05220, EC 2.5.1.17). Catalysed by cob(I)alamin adenosyltransferase: Alide2_0068; cob(I)alamin adenosyltransferase: Alide2_1139.
  1-(5'-Phosphoribosyl)-5-amino-4-imidazolecarboxamide <=> 5-Amino-4-imidazolecarboxyamide. 1-(5'-Phosphoribosyl)-5-amino-4-imidazolecarboxamide + Diphosphate <=> 5-Amino-4-imidazolecarboxyamide + 5-Phospho-alpha-D-ribose 1-diphosphate (R04378, EC 2.4.2.7). Catalysed by adenine phosphoribosyltransferase: Alide2_4727.
  Hypoxanthine <=> Adenine. Adenine + H2O <=> Hypoxanthine + Ammonia (R01244, EC 3.5.4.2). Catalysed by adenine deaminase: Alide2_3556.
  IMP <=> GMP. IMP + Ammonia + NADP+ <=> GMP + NADPH + H+ (R01134, EC 1.7.1.7). Catalysed by GMP reductase: Alide2_3645.
  Dimethylallyl diphosphate <=> tRNA containing 6-isopentenyladenosine. Dimethylallyl diphosphate + tRNA adenine <=> Diphosphate + tRNA containing 6-isopentenyladenosine (R01122, EC 2.5.1.75). Catalysed by tRNA dimethylallyltransferase: Alide2_3576.
  3-Methyl-2-oxobutanoic acid <=> L-Valine. L-Valine + Pyruvate <=> 3-Methyl-2-oxobutanoic acid + L-Alanine (R01215, EC 2.6.1.66). Catalysed by alanine-synthesizing transaminase: Alide2_1174.
  3-Methyl-2-oxobutanoic acid <=> [Dihydrolipoyllysine-residue (2-methylpropanoyl)transferase] S-(2-methylpropanoyl)dihydrolipoyllysine. 3-Methyl-2-oxobutanoic acid + Enzyme N6-(lipoyl)lysine <=> [Dihydrolipoyllysine-residue (2-methylpropanoyl)transferase] S-(2-methylpropanoyl)dihydrolipoyllysine + CO2 (R01701, EC 1.2.4.4). Catalysed by 2-oxoisovalerate dehydrogenase E1 component subunit alpha: Alide2_0593; 2-oxoisovalerate dehydrogenase E1 component subunit beta: Alide2_0594.
  2-Oxobutanoate <=> 2-(alpha-Hydroxypropyl)thiamine diphosphate. 2-Oxobutanoate + Thiamin diphosphate <=> 2-(alpha-Hydroxypropyl)thiamine diphosphate + CO2 (R10996, EC 1.2.4.4). Catalysed by 2-oxoisovalerate dehydrogenase E1 component subunit alpha: Alide2_0593; 2-oxoisovalerate dehydrogenase E1 component subunit beta: Alide2_0594.
  2-(alpha-Hydroxypropyl)thiamine diphosphate <=> Enzyme N6-(S-propyldihydrolipoyl)lysine. 2-(alpha-Hydroxypropyl)thiamine diphosphate + Enzyme N6-(lipoyl)lysine <=> Enzyme N6-(S-propyldihydrolipoyl)lysine + Thiamin diphosphate (R10997, EC 1.2.4.4). Catalysed by 2-oxoisovalerate dehydrogenase E1 component subunit alpha: Alide2_0593; 2-oxoisovalerate dehydrogenase E1 component subunit beta: Alide2_0594.
  (S)-3-Methyl-2-oxopentanoic acid <=> [Dihydrolipoyllysine-residue (2-methylpropanoyl)transferase] S-(2-methylbutanoyl)dihydrolipoyllysine. (S)-3-Methyl-2-oxopentanoic acid + Enzyme N6-(lipoyl)lysine <=> [Dihydrolipoyllysine-residue (2-methylpropanoyl)transferase] S-(2-methylbutanoyl)dihydrolipoyllysine + CO2 (R04225, EC 1.2.4.4). Catalysed by 2-oxoisovalerate dehydrogenase E1 component subunit alpha: Alide2_0593; 2-oxoisovalerate dehydrogenase E1 component subunit beta: Alide2_0594.
  (S)-2-Methylbutanoyl-CoA <=> [Dihydrolipoyllysine-residue (2-methylpropanoyl)transferase] S-(2-methylbutanoyl)dihydrolipoyllysine. (S)-2-Methylbutanoyl-CoA + Enzyme N6-(dihydrolipoyl)lysine <=> CoA + [Dihydrolipoyllysine-residue (2-methylpropanoyl)transferase] S-(2-methylbutanoyl)dihydrolipoyllysine (R03174, EC 2.3.1.168). Catalysed by 2-oxoisovalerate dehydrogenase E2 component (dihydrolipoyl transacylase): Alide2_0595.
  D-Fructose 1-phosphate <=> Glycerone phosphate. D-Fructose 1-phosphate <=> Glycerone phosphate + D-Glyceraldehyde (R02568, EC 4.1.2.13). Catalysed by fructose-bisphosphate aldolase, class II: Alide2_4499.
  D-Mannose <=> D-Mannose 6-phosphate. Protein N(pi)-phospho-L-histidine + D-Mannose <=> Protein histidine + D-Mannose 6-phosphate (R02630, EC 2.7.1.191). Catalysed by mannose PTS system EIIA component: Alide2_0371.
  beta-D-Glucose <=> beta-D-Glucose 6-phosphate. ATP + beta-D-Glucose <=> ADP + beta-D-Glucose 6-phosphate (R01600, EC 2.7.1.2). Catalysed by glucokinase: Alide2_0563.
  CMP <=> Cytidine. CMP + H2O <=> Cytidine + Orthophosphate (R00511, EC 3.1.3.5). Catalysed by 5'-nucleotidase: Alide2_0743; 5'/3'-nucleotidase: Alide2_1401.
  Cytidine <=> Cytosine. Cytidine + Orthophosphate <=> Cytosine + alpha-D-Ribose 1-phosphate (R02296, EC 2.4.2.2). Catalysed by purine/pyrimidine-nucleoside phosphorylase: Alide2_3419.
  dCTP <=> dUTP. dCTP + H2O <=> dUTP + Ammonia (R02325, EC 3.5.4.13). Catalysed by dCTP deaminase: Alide2_1361.
  dUDP <=> dUMP. ATP + dUMP <=> ADP + dUDP (R02098, EC 2.7.4.9). Catalysed by dTMP kinase: Alide2_3196.
  dUTP <=> UTP. UTP + Formate <=> dUTP + CO2 + H2O (R11635, EC 1.1.98.6). Catalysed by ribonucleoside-triphosphate reductase (formate): Alide2_0116.
  CTP <=> dCTP. CTP + Formate <=> dCTP + CO2 + H2O (R11636, EC 1.1.98.6). Catalysed by ribonucleoside-triphosphate reductase (formate): Alide2_0116.
  D-Serine <=> Pyruvate. D-Serine <=> Pyruvate + Ammonia (R00221, EC 4.3.1.18). Catalysed by D-serine dehydratase: Alide2_2390.
  L-Serine <=> Dehydroalanine. L-Serine <=> Dehydroalanine + H2O (R00590, EC 4.3.1.17). Catalysed by L-serine dehydratase: Alide2_0122.
  L-Serine <=> 5,10-Methylenetetrahydromethanopterin. L-Serine + 5,6,7,8-Tetrahydromethanopterin <=> 5,10-Methylenetetrahydromethanopterin + Glycine + H2O (R09099, EC 2.1.2.1). Catalysed by glycine hydroxymethyltransferase: Alide2_2128.
  D-Glycerate <=> 2-Hydroxy-3-oxopropanoate. D-Glycerate + NAD+ <=> 2-Hydroxy-3-oxopropanoate + NADH + H+ (R01745, EC 1.1.1.60). Catalysed by 2-hydroxy-3-oxopropionate reductase: Alide2_1353.
  D-Glycerate <=> 2-Hydroxy-3-oxopropanoate. D-Glycerate + NADP+ <=> 2-Hydroxy-3-oxopropanoate + NADPH + H+ (R01747, EC 1.1.1.60). Catalysed by 2-hydroxy-3-oxopropionate reductase: Alide2_1353.
  N-Acetyl-D-glucosamine <=> N-Acetyl-alpha-D-glucosamine 1-phosphate. N-Acetyl-D-glucosamine + ATP <=> N-Acetyl-alpha-D-glucosamine 1-phosphate + ADP (R08968, EC 2.7.1.162, 2.7.1.-). Catalysed by N-acetylmuramate 1-kinase: Alide2_4710.
  Chitobiose <=> N-Acetyl-D-glucosamine. Chitobiose + H2O <=> 2 N-Acetyl-D-glucosamine (R00022, EC 3.2.1.52). Catalysed by beta-N-acetylhexosaminidase: Alide2_1279.
  Uroporphyrinogen I <=> Coproporphyrinogen I. Uroporphyrinogen I <=> Coproporphyrinogen I + 4 CO2 (R04972, EC 4.1.1.37). Catalysed by uroporphyrinogen decarboxylase: Alide2_3505, Alide2_4257.
  Heme <=> Heme O. Heme + H2O + trans,trans-Farnesyl diphosphate <=> Heme O + Diphosphate (R07411, EC 2.5.1.141). Catalysed by heme o synthase: Alide2_3907, Alide2_3963.
  Heme O <=> Heme A. Heme O + H2O + 2 Acceptor <=> Heme A + 2 Reduced acceptor (R07412, EC 1.17.99.9). Catalysed by heme a synthase: Alide2_3911, Alide2_3962.
  L-Proline <=> Hydroxyproline. L-Proline + 2-Oxoglutarate + Oxygen <=> Hydroxyproline + Succinate + CO2 (R01252, EC 1.14.11.2). Catalysed by prolyl 4-hydroxylase: Alide2_1249.
  Hydroxyproline <=> L-1-Pyrroline-3-hydroxy-5-carboxylate. Hydroxyproline + NAD+ <=> L-1-Pyrroline-3-hydroxy-5-carboxylate + NADH + H+ (R03291, EC 1.5.1.2). Catalysed by pyrroline-5-carboxylate reductase: Alide2_4371.
  Hydroxyproline <=> L-1-Pyrroline-3-hydroxy-5-carboxylate. Hydroxyproline + NADP+ <=> L-1-Pyrroline-3-hydroxy-5-carboxylate + NADPH + H+ (R03293, EC 1.5.1.2). Catalysed by pyrroline-5-carboxylate reductase: Alide2_4371.
  UMP <=> Uridine. UMP + H2O <=> Uridine + Orthophosphate (R00963, EC 3.1.3.5). Catalysed by 5'-nucleotidase: Alide2_0743; 5'/3'-nucleotidase: Alide2_1401.
  UMP <=> Uracil. UMP + Diphosphate <=> Uracil + 5-Phospho-alpha-D-ribose 1-diphosphate (R00966, EC 2.4.2.9). Catalysed by uracil phosphoribosyltransferase: Alide2_2325; pyrimidine operon attenuation protein / uracil phosphoribosyltransferase: Alide2_3891, Alide2_4291.
  Riboflavin <=> FMN. FMN + H2O <=> Riboflavin + Orthophosphate (R00548, EC 3.1.3.102). Catalysed by FMN hydrolase / 5-amino-6-(5-phospho-D-ribitylamino)uracil phosphatase: Alide2_2121.
  Thiamin diphosphate <=> Thiamin monophosphate. Thiamin diphosphate + H2O <=> Thiamin monophosphate + Orthophosphate (R00615, EC 3.6.1.-). Catalysed by ribosome biogenesis GTPase / thiamine phosphate phosphatase: Alide2_3675.
  Thiamin diphosphate <=> Thiamin triphosphate. Thiamin diphosphate + ADP <=> Thiamin triphosphate + AMP (R11319, EC 2.7.4.3). Catalysed by adenylate kinase: Alide2_2947.
  Inositol 1-phosphate <=> myo-Inositol. Inositol 1-phosphate + H2O <=> myo-Inositol + Orthophosphate (R01185, EC 3.1.3.25). Catalysed by myo-inositol-1(or 4)-monophosphatase: Alide2_3766.
  5-Deoxy-D-glucuronate <=> 2-Deoxy-5-keto-D-gluconic acid (R08503, EC 5.3.1.30). Catalysed by 5-deoxy-glucuronate isomerase: Alide2_2912.
  2-Polyprenyl-6-methoxy-1,4-benzoquinone <=> 2-Polyprenyl-3-methyl-6-methoxy-1,4-benzoquinone. 2-Polyprenyl-6-methoxy-1,4-benzoquinone + S-Adenosyl-L-methionine <=> 2-Polyprenyl-3-methyl-6-methoxy-1,4-benzoquinone + S-Adenosyl-L-homocysteine (R08774). Catalysed by demethylmenaquinone methyltransferase / 2-methoxy-6-polyprenyl-1,4-benzoquinol methylase: Alide2_0916.
  2-Polyprenyl-3-methyl-6-methoxy-1,4-benzoquinone <=> 2-Polyprenyl-3-methyl-5-hydroxy-6-methoxy-1,4-benzoquinone. 2-Polyprenyl-3-methyl-6-methoxy-1,4-benzoquinone + Reduced acceptor + Oxygen <=> 2-Polyprenyl-3-methyl-5-hydroxy-6-methoxy-1,4-benzoquinone + Acceptor + H2O (R08775, EC 1.14.13.-). Catalysed by 3-demethoxyubiquinol 3-hydroxylase: Alide2_0762.
  Links Ubiquinol and Ubiquinone. 2 Ubiquinol + Oxygen + 4 H+ <=> 2 Ubiquinone + 2 H2O + 4 H+ (R11325, EC 7.1.1.7). Catalysed by cytochrome bd ubiquinol oxidase subunit I: Alide2_2330; cytochrome bd ubiquinol oxidase subunit II: Alide2_2331.
  Links Ubiquinol and Ubiquinone. 2 Ubiquinol + Oxygen + 8 H+ <=> 2 Ubiquinone + 2 H2O + 8 H+ (R11335, EC 7.1.1.3). Catalysed by cytochrome o ubiquinol oxidase subunit II: Alide2_2249; cytochrome o ubiquinol oxidase subunit I: Alide2_2248.
  UDP-N-acetylmuramoyl-L-alanyl-gamma-D-glutamyl-meso-2,6-diaminopimelate <=> UDP-N-acetylmuramoyl-L-alanyl-D-glutamyl-6-carboxy-L-lysyl-D-alanyl-D-alanine. ATP + UDP-N-acetylmuramoyl-L-alanyl-gamma-D-glutamyl-meso-2,6-diaminopimelate + D-Alanyl-D-alanine <=> ADP + Orthophosphate + UDP-N-acetylmuramoyl-L-alanyl-D-glutamyl-6-carboxy-L-lysyl-D-alanyl-D-alanine (R04617, EC 6.3.2.10). Catalysed by UDP-N-acetylmuramoyl-tripeptide--D-alanyl-D-alanine ligase: Alide2_4063.
  UDP-N-acetylmuramoyl-L-alanyl-D-glutamyl-6-carboxy-L-lysyl-D-alanyl-D-alanine <=> Undecaprenyl-diphospho-N-acetylmuramoyl-L-alanyl-D-glutamyl-meso-2,6-diaminopimeloyl-D-alanyl-D-alanine. UDP-N-acetylmuramoyl-L-alanyl-D-glutamyl-6-carboxy-L-lysyl-D-alanyl-D-alanine + di-trans,poly-cis-Undecaprenyl phosphate <=> UMP + Undecaprenyl-diphospho-N-acetylmuramoyl-L-alanyl-D-glutamyl-meso-2,6-diaminopimeloyl-D-alanyl-D-alanine (R05630, EC 2.7.8.13). Catalysed by phospho-N-acetylmuramoyl-pentapeptide-transferase: Alide2_4062.
  Undecaprenyl-diphospho-N-acetylmuramoyl-L-alanyl-D-glutamyl-meso-2,6-diaminopimeloyl-D-alanyl-D-alanine <=> Undecaprenyl-diphospho-N-acetylmuramoyl-(N-acetylglucosamine)-L-alanyl-D-glutamyl-meso-2,6-diaminopimeloyl-D-alanyl-D-alanine. Undecaprenyl-diphospho-N-acetylmuramoyl-L-alanyl-D-glutamyl-meso-2,6-diaminopimeloyl-D-alanyl-D-alanine + UDP-N-acetyl-alpha-D-glucosamine <=> Undecaprenyl-diphospho-N-acetylmuramoyl-(N-acetylglucosamine)-L-alanyl-D-glutamyl-meso-2,6-diaminopimeloyl-D-alanyl-D-alanine + UDP (R05032, EC 2.4.1.227). Catalysed by UDP-N-acetylglucosamine--N-acetylmuramyl-(pentapeptide) pyrophosphoryl-undecaprenol N-acetylglucosamine transferase: Alide2_4059.
  UDP-glucose <=> alpha,alpha'-Trehalose 6-phosphate. UDP-glucose + alpha-D-Glucose 6-phosphate <=> UDP + alpha,alpha'-Trehalose 6-phosphate (R02737, EC 2.4.1.15). Catalysed by trehalose 6-phosphate synthase: Alide2_0564.
  alpha,alpha'-Trehalose 6-phosphate <=> alpha,alpha-Trehalose. alpha,alpha'-Trehalose 6-phosphate + H2O <=> alpha,alpha-Trehalose + Orthophosphate (R02778, EC 3.1.3.12). Catalysed by trehalose 6-phosphate phosphatase: Alide2_0566.
  D-Glucuronolactone <=> D-Glucarate. D-Glucuronolactone + NAD+ + 2 H2O <=> D-Glucarate + NADH + H+ (R02957, EC 1.2.1.3). Catalysed by aldehyde dehydrogenase (NAD+): Alide2_1534, Alide2_3146.
  D-Glucarate <=> 5-Dehydro-4-deoxy-D-glucarate. D-Glucarate <=> 5-Dehydro-4-deoxy-D-glucarate + H2O (R02752, EC 4.2.1.40). Catalysed by glucarate dehydratase: Alide2_2883, Alide2_2889.
  5-Dehydro-4-deoxy-D-glucarate <=> 2,5-Dioxopentanoate. 5-Dehydro-4-deoxy-D-glucarate <=> 2,5-Dioxopentanoate + H2O + CO2 (R02279, EC 4.2.1.41). Catalysed by 5-dehydro-4-deoxyglucarate dehydratase: Alide2_2886.
  2,5-Dioxopentanoate <=> 2-Oxoglutarate. 2,5-Dioxopentanoate + NAD+ + H2O <=> 2-Oxoglutarate + NADH + H+ (R11768, EC 1.2.1.-). Catalysed by alpha-ketoglutaric semialdehyde dehydrogenase: Alide2_2890.
  D-Glucarate <=> 2-Dehydro-3-deoxy-D-glucarate. D-Glucarate <=> 2-Dehydro-3-deoxy-D-glucarate + H2O (R08056, EC 4.2.1.40). Catalysed by glucarate dehydratase: Alide2_2883, Alide2_2889.
  Indole-3-acetaldehyde <=> Indole-3-acetate. Indole-3-acetaldehyde + NAD+ + H2O <=> Indole-3-acetate + NADH + H+ (R02678, EC 1.2.1.3). Catalysed by aldehyde dehydrogenase (NAD+): Alide2_1534, Alide2_3146.
  (Indol-3-yl)acetamide <=> Indole-3-acetate. (Indol-3-yl)acetamide + H2O <=> Indole-3-acetate + Ammonia (R03096, EC 3.5.1.4). Catalysed by amidase: Alide2_1208.
  3-Oxoadipyl-CoA <=> 3-Oxoadipate. Succinyl-CoA + 3-Oxoadipate <=> Succinate + 3-Oxoadipyl-CoA (R02990, EC 2.8.3.6). Catalysed by 3-oxoadipate CoA-transferase, alpha subunit: Alide2_3663, Alide2_3927; 3-oxoadipate CoA-transferase, beta subunit: Alide2_3664, Alide2_3928.
  Formylanthranilate <=> Anthranilate. Formylanthranilate + H2O <=> Formate + Anthranilate (R00988, EC 3.5.1.9). Catalysed by arylformamidase: Alide2_3548.
  3-Hydroxyanthranilate <=> Cinnavalininate. 2 3-Hydroxyanthranilate + 4 Oxygen <=> Cinnavalininate + 2 Superoxide + 2 Hydrogen peroxide + 2 H+ (R02670, EC 1.11.1.6). Catalysed by catalase: Alide2_1655.
  Nicotinate D-ribonucleotide <=> Nicotinate. Nicotinate D-ribonucleotide + Diphosphate + ADP + Orthophosphate <=> Nicotinate + 5-Phospho-alpha-D-ribose 1-diphosphate + ATP + H2O + H+ (R01724, EC 6.3.4.21). Catalysed by nicotinate phosphoribosyltransferase: Alide2_3274.
  Nicotinate D-ribonucleotide <=> Nicotinate D-ribonucleoside. Nicotinate D-ribonucleotide + H2O <=> Nicotinate D-ribonucleoside + Orthophosphate (R03346, EC 3.1.3.5). Catalysed by 5'-nucleotidase: Alide2_0743; 5'/3'-nucleotidase: Alide2_1401.
  NAD+ <=> NADP+. ATP + NAD+ <=> ADP + NADP+ (R00104, EC 2.7.1.23). Catalysed by NAD+ kinase: Alide2_0954.
  NAD+ <=> Nicotinamide. NAD+ + Histone N6-acetyl-L-lysine + H2O <=> Nicotinamide + Histone-L-lysine + O-Acetyl-ADP-ribose + H+ (R10633, EC 2.3.1.286). Catalysed by NAD-dependent protein deacetylase/lipoamidase: Alide2_2848.
  NAD+ <=> Nicotinamide. NAD+ + Protein N6-acetyl-L-lysine + H2O <=> Nicotinamide + Protein lysine + O-Acetyl-ADP-ribose + H+ (R10634, EC 2.3.1.286). Catalysed by NAD-dependent protein deacetylase/lipoamidase: Alide2_2848.
  NAD+ <=> NADP+. NADPH + NAD+ + H+ <=> NADP+ + NADH + H+ (R13176, EC 7.1.1.1). Catalysed by proton-translocating NAD(P)+ transhydrogenase subunit alpha: Alide2_4497; proton-translocating NAD(P)+ transhydrogenase subunit beta: Alide2_4496.
  dGDP <=> dGTP. dGTP + Pyruvate <=> dGDP + Phosphoenolpyruvate (R01858, EC 2.7.1.40). Catalysed by pyruvate kinase: Alide2_4500.
  dGDP <=> dGMP. ATP + dGMP <=> ADP + dGDP (R02090, EC 2.7.4.8). Catalysed by guanylate kinase: Alide2_4000.
  Links Enzyme N6-(lipoyl)lysine + 4-Methyl-2-oxopentanoate and [Dihydrolipoyllysine-residue (2-methylpropanoyl)transferase] S-(3-methylbutanoyl)dihydrolipoyllysine. 4-Methyl-2-oxopentanoate + Enzyme N6-(lipoyl)lysine <=> [Dihydrolipoyllysine-residue (2-methylpropanoyl)transferase] S-(3-methylbutanoyl)dihydrolipoyllysine + CO2 (R01702, EC 1.2.4.4). Catalysed by 2-oxoisovalerate dehydrogenase E1 component subunit alpha: Alide2_0593; 2-oxoisovalerate dehydrogenase E1 component subunit beta: Alide2_0594.
  L-Alanine <=> D-Alanine (R00401, EC 5.1.1.1). Catalysed by alanine racemase: Alide2_0237, Alide2_4564.
  2,3-Dihydroxytoluene <=> 2-Hydroxy-6-keto-2,4-heptadienoate. 2,3-Dihydroxytoluene + Oxygen <=> 2-Hydroxy-6-keto-2,4-heptadienoate (R04089, EC 1.13.11.2). Catalysed by catechol 2,3-dioxygenase: Alide2_0277.
  Formate <=> CO2. Formate + NAD+ <=> H+ + CO2 + NADH (R00519, EC 1.17.1.9). Catalysed by formate dehydrogenase major subunit: Alide2_1046, Alide2_1052; formate dehydrogenase iron-sulfur subunit: Alide2_1053; formate dehydrogenase subunit gamma: Alide2_1055; formate dehydrogenase beta subunit: Alide2_1045.
  4-Guanidinobutanamide <=> 4-Guanidinobutanoate. 4-Guanidinobutanamide + H2O <=> 4-Guanidinobutanoate + Ammonia (R03180, EC 3.5.1.4). Catalysed by amidase: Alide2_1208.
  Indole <=> L-Tryptophan. L-Tryptophan + H2O <=> Indole + Pyruvate + Ammonia (R00673, EC 4.1.99.1). Catalysed by tryptophanase: Alide2_1318.
  Indole <=> L-Tryptophan. L-Serine + Indole <=> L-Tryptophan + H2O (R00674, EC 4.2.1.20). Catalysed by tryptophan synthase alpha chain: Alide2_1299; tryptophan synthase beta chain: Alide2_1300, Alide2_2879.
  Pyridoxal phosphate <=> Pyridoxamine phosphate. Pyridoxamine phosphate + H2O + Oxygen <=> Pyridoxal phosphate + Ammonia + Hydrogen peroxide (R00277, EC 1.4.3.5). Catalysed by pyridoxamine 5'-phosphate oxidase: Alide2_3227.
  D-Gluconic acid <=> D-Glucono-1,5-lactone. D-Glucono-1,5-lactone + H2O <=> D-Gluconic acid (R01519, EC 3.1.1.17). Catalysed by gluconolactonase: Alide2_0298.
  D-Gluconic acid <=> 6-Phospho-D-gluconate. ATP + D-Gluconic acid <=> ADP + 6-Phospho-D-gluconate (R01737, EC 2.7.1.12). Catalysed by gluconokinase: Alide2_3014.
  O-Phospho-L-serine <=> L-Cysteine. O-Phospho-L-serine + Hydrogen sulfide <=> L-Cysteine + Orthophosphate (R07274, EC 2.5.1.47). Catalysed by cysteine synthase: Alide2_3503, Alide2_3580, Alide2_4091.
  Androstenedione <=> Androsta-1,4-diene-3,17-dione. Androstenedione + Acceptor <=> Androsta-1,4-diene-3,17-dione + Reduced acceptor (R09884, EC 1.3.99.4). Catalysed by 3-oxosteroid 1-dehydrogenase: Alide2_4318.
  Thymine <=> Thymidine. Thymidine + Orthophosphate <=> Thymine + 2-Deoxy-D-ribose 1-phosphate (R01570, EC 2.4.2.2, 2.4.2.4). Catalysed by thymidine phosphorylase: Alide2_2726, Alide2_3372; purine/pyrimidine-nucleoside phosphorylase: Alide2_3419.
  Thymidine <=> dTMP. dTMP + H2O <=> Thymidine + Orthophosphate (R01569, EC 3.1.3.5, 3.1.3.89). Catalysed by 5'-nucleotidase: Alide2_0743; 5'/3'-nucleotidase: Alide2_1401; 5'-nucleotidase: Alide2_4801.
  Toluene <=> o-Cresol. Toluene + Oxygen + NADH + H+ <=> o-Cresol + NAD+ + H2O (R03560, EC 1.14.13.243). Catalysed by phenol/toluene 2-monooxygenase (NADH) P3/A3: Alide2_0273; phenol/toluene 2-monooxygenase (NADH) P1/A1: Alide2_0271; phenol/toluene 2-monooxygenase (NADH) P2/A2: Alide2_0272; phenol/toluene 2-monooxygenase (NADH) P4/A4: Alide2_0274; phenol/toluene 2-monooxygenase (NADH) P5/A5: Alide2_0275.
  o-Cresol <=> 2,3-Dihydroxytoluene. o-Cresol + Oxygen + NADH + H+ <=> 2,3-Dihydroxytoluene + NAD+ + H2O (R03608, EC 1.14.13.243). Catalysed by phenol/toluene 2-monooxygenase (NADH) P3/A3: Alide2_0273; phenol/toluene 2-monooxygenase (NADH) P1/A1: Alide2_0271; phenol/toluene 2-monooxygenase (NADH) P2/A2: Alide2_0272; phenol/toluene 2-monooxygenase (NADH) P4/A4: Alide2_0274; phenol/toluene 2-monooxygenase (NADH) P5/A5: Alide2_0275.
  Pimeloyl-CoA <=> 6-Carboxyhex-2-enoyl-CoA. Pimeloyl-CoA + NAD+ <=> 6-Carboxyhex-2-enoyl-CoA + NADH + H+ (R05311, EC 1.3.1.62). Catalysed by pimeloyl-CoA dehydrogenase large subunit: Alide2_1171.
  3-Hydroxypimeloyl-CoA <=> 3-Oxopimeloyl-CoA. 3-Hydroxypimeloyl-CoA + NAD+ <=> 3-Oxopimeloyl-CoA + NADH + H+ (R05305, EC 1.1.1.35). Catalysed by 3-hydroxyacyl-CoA dehydrogenase: Alide2_0637, Alide2_1157, Alide2_3246, Alide2_4116, Alide2_4335.
  3-Oxopimeloyl-CoA <=> Glutaryl-CoA. 3-Oxopimeloyl-CoA + CoA <=> Glutaryl-CoA + Acetyl-CoA (R05586, EC 2.3.1.16). Catalysed by acetyl-CoA acyltransferase: Alide2_0131, Alide2_0638, Alide2_1672.
  Biotin <=> Biotinyl-5'-AMP. ATP + Biotin <=> Diphosphate + Biotinyl-5'-AMP (R01074, EC 6.3.4.15). Catalysed by BirA family transcriptional regulator, biotin operon repressor / biotin---[acetyl-CoA-carboxylase] ligase: Alide2_4541.
  Biotinyl-5'-AMP <=> Holo-[carboxylase]. Biotinyl-5'-AMP + Apo-[carboxylase] <=> AMP + Holo-[carboxylase] (R05145, EC 6.3.4.15). Catalysed by BirA family transcriptional regulator, biotin operon repressor / biotin---[acetyl-CoA-carboxylase] ligase: Alide2_4541.
  HCO3- <=> CO2. HCO3- + H+ <=> CO2 + H2O (R10092, EC 4.2.1.1). Catalysed by carbonic anhydrase: Alide2_0470, Alide2_4178.
  Tetrahydrobiopterin <=> 4a-Hydroxytetrahydrobiopterin. L-Phenylalanine + Tetrahydrobiopterin + Oxygen <=> L-Tyrosine + 4a-Hydroxytetrahydrobiopterin (R07211, EC 1.14.16.1). Catalysed by phenylalanine-4-hydroxylase: Alide2_0592.
  4a-Hydroxytetrahydrobiopterin <=> Dihydrobiopterin. 4a-Hydroxytetrahydrobiopterin <=> Dihydrobiopterin + H2O (R04734, EC 4.2.1.96). Catalysed by 4a-hydroxytetrahydrobiopterin dehydratase: Alide2_3674.
  Tetrahydrobiopterin <=> 7,8-Dihydrobiopterin. Tetrahydrobiopterin + NADP+ <=> 7,8-Dihydrobiopterin + NADPH + H+ (R11765, EC 1.5.1.3). Catalysed by dihydrofolate reductase: Alide2_1446.
  L-Ornithine <=> L-Proline. L-Ornithine <=> L-Proline + Ammonia (R00671, EC 4.3.1.12). Catalysed by ornithine cyclodeaminase: Alide2_0653.
  O-Acetyl-L-serine <=> S-Sulfo-L-cysteine. O-Acetyl-L-serine + Thiosulfate <=> S-Sulfo-L-cysteine + Acetate (R03132, EC 2.5.1.144). Catalysed by S-sulfo-L-cysteine synthase (O-acetyl-L-serine-dependent): Alide2_1635.
  Reduced FMN <=> FMN. Reduced FMN + NADP+ <=> FMN + NADPH + H+ (R05706, EC 1.5.1.38). Catalysed by FMN reductase: Alide2_3091.
  Reduced FMN <=> Prenylated FMNH2. Dimethylallyl phosphate + Reduced FMN <=> Prenylated FMNH2 + Orthophosphate (R11225, EC 2.5.1.129). Catalysed by flavin prenyltransferase: Alide2_1313.
  S-(Hydroxymethyl)glutathione <=> S-Formylglutathione. S-(Hydroxymethyl)glutathione + NAD+ <=> S-Formylglutathione + NADH + H+ (R06983, EC 1.1.1.284). Catalysed by S-(hydroxymethyl)glutathione dehydrogenase / alcohol dehydrogenase: Alide2_2545.
  S-Formylglutathione <=> Formate. S-Formylglutathione + H2O <=> Formate + Glutathione (R00527, EC 3.1.2.12). Catalysed by S-formylglutathione hydrolase: Alide2_2546.
  Molybdoenzyme molybdenum cofactor <=> Guanylyl molybdenum cofactor. Molybdoenzyme molybdenum cofactor + GTP <=> Guanylyl molybdenum cofactor + Diphosphate (R11581, EC 2.7.7.77). Catalysed by molybdenum cofactor guanylyltransferase: Alide2_3150.
  Molybdoenzyme molybdenum cofactor <=> Cytidylyl molybdenum cofactor. Molybdoenzyme molybdenum cofactor + CTP <=> Cytidylyl molybdenum cofactor + Diphosphate (R11582, EC 2.7.7.76). Catalysed by molybdenum cofactor cytidylyltransferase: Alide2_2232.
  5-Oxoproline <=> L-Glutamate. ATP + 5-Oxoproline + 2 H2O <=> ADP + Orthophosphate + L-Glutamate (R00251, EC 3.5.2.9). Catalysed by 5-oxoprolinase (ATP-hydrolysing) subunit A: Alide2_3187.
  Propanoate <=> Propanoyl-CoA. ATP + Propanoate + CoA <=> ADP + Orthophosphate + Propanoyl-CoA (R00920, EC 6.2.1.13). Catalysed by acetate---CoA ligase (ADP-forming): Alide2_0031, Alide2_0230, Alide2_1161, Alide2_1232, Alide2_1841, Alide2_4535, Alide2_4640.
  Propanoate <=> Propanoyl-CoA. ATP + Propanoate + CoA <=> AMP + Diphosphate + Propanoyl-CoA (R00925, EC 6.2.1.1, 6.2.1.17). Catalysed by acetyl-CoA synthetase: Alide2_1512, Alide2_3751, Alide2_4547, Alide2_4652; propionyl-CoA synthetase: Alide2_2867.
  Propanoate <=> Propanoyl phosphate. ATP + Propanoate <=> ADP + Propanoyl phosphate (R01353, EC 2.7.2.1). Catalysed by acetate kinase: Alide2_2712, Alide2_4421.
  D-Tagatose 6-phosphate <=> D-Tagatose 1,6-bisphosphate. D-Tagatose 6-phosphate + ATP <=> D-Tagatose 1,6-bisphosphate + ADP (R03236, EC 2.7.1.11). Catalysed by ATP-dependent phosphofructokinase / diphosphate-dependent phosphofructokinase: Alide2_1280.
  myo-Inositol 4-phosphate <=> myo-Inositol. myo-Inositol 4-phosphate + H2O <=> myo-Inositol + Orthophosphate (R01186, EC 3.1.3.25). Catalysed by myo-inositol-1(or 4)-monophosphatase: Alide2_3766.
  4-Aminobutyraldehyde <=> 4-Aminobutanoate. 4-Aminobutyraldehyde + NADP+ + H2O <=> 4-Aminobutanoate + NADPH + H+ (R01986, EC 1.2.1.3). Catalysed by aldehyde dehydrogenase (NAD+): Alide2_1534, Alide2_3146.
  4-Aminobutyraldehyde <=> 4-Aminobutanoate. 4-Aminobutyraldehyde + NAD+ + H2O <=> 4-Aminobutanoate + NADH + H+ (R02549, EC 1.2.1.3). Catalysed by aldehyde dehydrogenase (NAD+): Alide2_1534, Alide2_3146.
  5-Hydroxy-N-formylkynurenine <=> 5-Hydroxykynurenine. 5-Hydroxy-N-formylkynurenine + H2O <=> 5-Hydroxykynurenine + Formate (R04911, EC 3.5.1.9). Catalysed by arylformamidase: Alide2_3548.
  3,4-Dihydroxymandelaldehyde <=> 3,4-Dihydroxyphenylethyleneglycol. 3,4-Dihydroxyphenylethyleneglycol + NAD+ <=> 3,4-Dihydroxymandelaldehyde + NADH + H+ (R04880, EC 1.1.1.1). Catalysed by S-(hydroxymethyl)glutathione dehydrogenase / alcohol dehydrogenase: Alide2_2545; alcohol dehydrogenase, propanol-preferring: Alide2_0971, Alide2_4294.
  Creatinine <=> Creatine. Creatinine + H2O <=> Creatine (R01884, EC 3.5.2.10). Catalysed by creatinine amidohydrolase: Alide2_4251.
  L-Glutamate 5-semialdehyde <=> L-Glutamate. L-Glutamate 5-semialdehyde + NAD+ + H2O <=> L-Glutamate + NADH + H+ (R00245, EC 1.2.1.88). Catalysed by RHH-type transcriptional regulator, proline utilization regulon repressor / proline dehydrogenase / delta 1-pyrroline-5-carboxylate dehydrogenase: Alide2_3117.
  Parapyruvate <=> Pyruvate. Parapyruvate <=> 2 Pyruvate (R00008, EC 4.1.3.17). Catalysed by 4-hydroxy-4-methyl-2-oxoglutarate aldolase: Alide2_0293, Alide2_3156, Alide2_3160.
  sn-Glycerol 3-phosphate <=> Glycerone phosphate. sn-Glycerol 3-phosphate + NAD+ <=> Glycerone phosphate + NADH + H+ (R00842, EC 1.1.1.94). Catalysed by glycerol-3-phosphate dehydrogenase (NAD(P)+): Alide2_1001.
  sn-Glycerol 3-phosphate <=> Glycerone phosphate. sn-Glycerol 3-phosphate + NADP+ <=> Glycerone phosphate + NADPH + H+ (R00844, EC 1.1.1.94). Catalysed by glycerol-3-phosphate dehydrogenase (NAD(P)+): Alide2_1001.
  sn-Glycerol 3-phosphate <=> Glycerol. ATP + Glycerol <=> ADP + sn-Glycerol 3-phosphate (R00847, EC 2.7.1.30). Catalysed by glycerol kinase: Alide2_4370.
  sn-Glycerol 3-phosphate <=> Glycerone phosphate. sn-Glycerol 3-phosphate + FAD <=> Glycerone phosphate + FADH2 (R00848, EC 1.1.5.3). Catalysed by glycerol-3-phosphate dehydrogenase: Alide2_4368.
  sn-Glycerol 3-phosphate <=> 1-Acyl-sn-glycerol 3-phosphate. Acyl phosphate + sn-Glycerol 3-phosphate <=> 1-Acyl-sn-glycerol 3-phosphate + Orthophosphate (R12241, EC 2.3.1.275). Catalysed by acyl phosphate:glycerol-3-phosphate acyltransferase: Alide2_3432.
  1-Organyl-2-lyso-sn-glycero-3-phosphocholine <=> 1-Radyl-2-acyl-sn-glycero-3-phosphocholine. 1-Radyl-2-acyl-sn-glycero-3-phosphocholine + H2O <=> 1-Organyl-2-lyso-sn-glycero-3-phosphocholine + Carboxylate (R07387, EC 3.1.1.4). Catalysed by phospholipase A1/A2: Alide2_4271.
  1,2-Diacyl-sn-glycerol <=> Phosphatidate. ATP + 1,2-Diacyl-sn-glycerol <=> ADP + Phosphatidate (R02240, EC 2.7.1.107). Catalysed by diacylglycerol kinase (ATP): Alide2_3136.
